Lactobacillus oris DSM 4864 (Tjmoutinho/Lactobacillus): Atrazine degradation
Organism: Limosilactobacillus oris DSM 4864
4 reactions and 3 genes.
The model file names no subsystems; reactions are grouped by the subsystem or pathway that their identifiers have in BiGG, VMH, KEGG or MetaCyc, so a group may be only a fragment of its pathway.

- H2O + H+ + Cyromazine <=> NH3 + N-Cyclopropylammeline in the cytosol. rxn04779 (EC 3.5.4.-), encoded by 1423779_._3_._peg_._1498.
- H2O + H+ + N-Cyclopropylammeline <=> NH3 + N-Cyclopropylammelide in the cytosol. rxn04780 (EC 3.5.4.-), encoded by 1423779_._3_._peg_._1498.
- H2O + H+ + N-Cyclopropylammelide <=> Cyanuric acid + Cyclopropylamine in the cytosol. rxn04781 (EC 3.5.4.-), encoded by 1423779_._3_._peg_._1498.
- H2O + Biuret <=> NH3 + Allophanate in the cytosol. biuret amidohydrolase (EC 3.5.1.84), encoded by 1423779_._3_._peg_._1415 or 1423779_._3_._peg_._985.